p-HBAD biosynthesis in an organism or community that the file does not name
Subsystem of BiGG (Jingyi-Cai/OptME), a genome-scale metabolic model of an organism or community that the file does not name. It holds 4 reactions.
The model file names no subsystems; reactions are grouped by the subsystem or pathway that their identifiers have in BiGG, VMH, KEGG or MetaCyc, so a group may be only a fragment of its pathway.

1. PHBADA
   4-Hydroxybenzoate + DTDP-L-rhamnose -> DTDP + Rhamnose-benzoic acid  (cytosol)

2. PHBADB
   S-Adenosyl-L-methionine + Rhamnose-benzoic acid -> S-Adenosyl-L-homocysteine + P-hydroxybenzoic acid derivative I  (cytosol)

3. PHBADC
   DTDP-L-rhamnose + GDP-L-fucose + H+ + P-hydroxybenzoic acid derivative I -> DTDP + GDP + Glycosylated p-HBAD I  (cytosol)

4. PHBADD
   3 S-Adenosyl-L-methionine + Glycosylated p-HBAD I -> 3 S-Adenosyl-L-homocysteine + 3 H+ + P-hydroxybenzoic acid derivative II  (cytosol)